Cardiolipin Biosynthesis CL(18:2(9Z,12Z)/20:5(5Z,8Z,11Z,14Z,17Z)/18:0/20:5(5Z,8Z,11Z,14Z,17Z)) (SMP0658397)

Organism: Rattus norvegicus
Category: Metabolite Pathway / Metabolic

Description
Cardiolipin (CL) is an important component of the inner mitochondrial membrane where it constitutes about 20% of the total lipid composition. It is essential for the optimal function of numerous enzymes that are involved in mitochondrial energy metabolism (Wikipedia). Cardiolipin biosynthesis occurs mainly in the mitochondria, but there also exists an alternative synthesis route for CDP-diacylglycerol that takes place in the endoplasmic reticulum. This second route may supplement this pathway. All membrane-localized enzymes are coloured dark green in the image. First, dihydroxyacetone phosphate (or glycerone phosphate) from glycolysis is used by the cytosolic enzyme glycerol-3-phosphate dehydrogenase [NAD(+)] to synthesize sn-glycerol 3-phosphate. Second, the mitochondrial outer membrane enzyme glycerol-3-phosphate acyltransferase esterifies an acyl-group to the sn-1 position of sn-glycerol 3-phosphate to form 1-acyl-sn-glycerol 3-phosphate (lysophosphatidic acid or LPA). Third, the enzyme 1-acyl-sn-glycerol-3-phosphate acyltransferase converts LPA into phosphatidic acid (PA or 1,2-diacyl-sn-glycerol 3-phosphate) by esterifying an acyl-group to the sn-2 position of the glycerol backbone. PA is then transferred to the inner mitochondrial membrane to continue cardiolipin synthesis. Fourth, magnesium-dependent phosphatidate cytidylyltransferase catalyzes the conversion of PA into CDP-diacylglycerol. Fifth, CDP-diacylglycerol--glycerol-3-phosphate 3-phosphatidyltransferase synthesizes phosphatidylglycerophosphate (PGP). Sixth, phosphatidylglycerophosphatase and protein-tyrosine phosphatase dephosphorylates PGP to form phosphatidylglycerol (PG). Last, cardiolipin synthase catalyzes the synthesis of cardiolipin by transferring a phosphatidyl group from a second CDP-diacylglycerol to PG. It requires a divalent metal cation cofactor.

References
PMID 15057822, PMID 22673903, PMID 15489334, PMID 15632090